Exchange/demand reaction in Streptococcus sanguinis SK72
Subsystem of AGORA2 Streptococcus sanguinis SK72, a genome-scale metabolic model of Streptococcus sanguinis SK72, version 2.01. It holds 152 reactions and 119 genes.

reaction | equation | compartment | EC | gene rule | PMID
Demand for ATP, Cytosolic | ATP + H2O -> ADP + H+ + phosphate | cytosol | - | - | -
DNA replication | -> DNA replication | cytosol | - | HMPREF9381_RS08005 and HMPREF9381_RS08030 and HMPREF9381_RS06350 and (HMPREF9381_RS03625 or WP_002905143.1) and (DQM63_RS09330 [WP_002896496.1] or HMPREF9381_RS09890 or WP_002903597.1) and (WP_002894610.1 or HMPREF9381_RS03630) and HMPREF9381_RS00720 and HMPREF9381_RS07370 and HMPREF9381_RS03500 and HMPREF9381_RS04950 and HMPREF9381_RS03905 and unknown gene and HMPREF9381_RS03295 and (HMPREF9381_RS07880 or WP_032913554.1 or WP_002904231.1) and (WP_002904177.1 or HMPREF9381_RS08135) and HMPREF9381_RS08620 and HMPREF9381_RS00725 and unknown gene and (HMPREF9381_RS06395 or WP_032913583.1) and HMPREF9381_RS04585 and HMPREF9381_RS08770 and HMPREF9381_RS06330 and (WP_032913578.1 or HMPREF9381_RS06565) | -
Protein biosynthesis | -> Protein biosynthesis | cytosol | - | unknown gene and HMPREF9381_RS03985 and HMPREF9381_RS03150 and HMPREF9381_RS04520 and HMPREF9381_RS00785 and HMPREF9381_RS01160 and HMPREF9381_RS00210 and HMPREF9381_RS00125 and HMPREF9381_RS00140 and HMPREF9381_RS07720 and HMPREF9381_RS00100 and HMPREF9381_RS01845 and HMPREF9381_RS00135 and HMPREF9381_RS09320 and HMPREF9381_RS00145 and HMPREF9381_RS07065 and HMPREF9381_RS00185 and HMPREF9381_RS01550 and HMPREF9381_RS00910 and unknown gene and HMPREF9381_RS05710 and (WP_002905187.1 or HMPREF9381_RS03300) and HMPREF9381_RS00175 and HMPREF9381_RS0111495 and HMPREF9381_RS02695 and HMPREF9381_RS00215 and HMPREF9381_RS02260 and HMPREF9381_RS06870 and HMPREF9381_RS04875 and HMPREF9381_RS06145 and unknown gene and (WP_002894308.1 or HMPREF9381_RS00675) and HMPREF9381_RS00205 and HMPREF9381_RS06180 and HMPREF9381_RS10595 and HMPREF9381_RS09310 and HMPREF9381_RS04880 and HMPREF9381_RS09895 and unknown gene and HMPREF9381_RS04720 and HMPREF9381_RS07075 and HMPREF9381_RS00165 and HMPREF9381_RS02305 and (HMPREF9381_RS09325 or HMPREF9381_RS01265) and HMPREF9381_RS00160 and HMPREF9381_RS00085 and HMPREF9381_RS07710 and HMPREF9381_RS03155 and HMPREF9381_RS03445 and HMPREF9381_RS08465 and HMPREF9381_RS01995 and HMPREF9381_RS01305 and HMPREF9381_RS01990 and HMPREF9381_RS11130 and HMPREF9381_RS00200 and HMPREF9381_RS00180 and HMPREF9381_RS08145 and HMPREF9381_RS00130 and HMPREF9381_RS01175 and HMPREF9381_RS09885 and HMPREF9381_RS00155 and HMPREF9381_RS02960 and HMPREF9381_RS04305 and HMPREF9381_RS00120 and HMPREF9381_RS02300 and HMPREF9381_RS09315 and HMPREF9381_RS00190 and HMPREF9381_RS00095 and HMPREF9381_RS00195 and HMPREF9381_RS05970 and unknown gene and HMPREF9381_RS00875 and HMPREF9381_RS00150 and HMPREF9381_RS08870 and HMPREF9381_RS00170 and HMPREF9381_RS07205 and HMPREF9381_RS06875 | -
RNA transcription | -> RNA transcription | cytosol | - | HMPREF9381_RS06945 and HMPREF9381_RS04560 and HMPREF9381_RS04565 and HMPREF9381_RS06005 and (WP_002905373.1 or HMPREF9381_RS04580) and unknown genes and HMPREF9381_RS03070 and (HMPREF9381_RS08130 or rpoD [WP_002897871.1]) and HMPREF9381_RS00090 and (WP_002905447.1 or HMPREF9381_RS01865) and HMPREF9381_RS11115 and HMPREF9381_RS11120 | -
Boundary reactions, cytosol, leaves the system: 2-(Hydroxymethyl)phenol; 5-deoxyribose; 5-Methylthio-D-ribose; Hydroquinone; Sodium; teichuronic acid (GlcA + GalNac, 45 repeating unit).
Boundary reactions, cytosol, both ways: 4,5-dihydroxy-2,3-pentanedione; Produced biomass; Peptidoglycan polymer (n-1 subunits).
Boundary reactions, extracellular space, both ways: meso-2,6-Diaminoheptanedioate; 4-Aminobenzoate; 7-Aminoclonazepam; chenodeoxycholate; Acetate; Acetaldehyde; N-acetyl-D-glucosamine; N-acetylneuraminate; Adenine; Adenosylcobalamin; L-alanine; L-alanyl-L-aspartate; L-alanyl-L-glutamine; L-alanyl-L-glutamate; L-alanylglycine; L-alanyl-L-histidine; L-alanyl-L-leucine; L-alanyl-L-threonine; 7-Amino Nitrozepam; L-arabinose; Arbutin; L-arginine; L-aspartate; Biotin; calcium(2+); Cob(I)alamin; Cob(II)alamin; Cadmium; cellobiose; L-cysteinylglycine; Chloramphenicol; Cholate; Chloride; Carbon dioxide; Co2+; Cu2+; L-cysteine; Clonazepam; deoxycholic acid; Gemcitabine; 2,2-Difluorodeoxyuridine; glycochenodeoxycholate; Ethanolamine; Ethanol; Fe3+; Ferrichrome; Folate; Formate; D-Fructose; D-Galactose; galactitol; D-Glucosamine; glycolaldehyde; glycocholate; D-glucose; L-glutamine; L-glutamate; Glycine; Glycyl-L-asparagine; Glycyl-L-aspartate; glycine betaine; Glycerol; Gly-Cys; Glycyl-L-glutamine; Glycyl-L-glutamate; Glycylleucine; Glycyl-L-methionine; Glycylphenylalanine; Glycylproline; Glycyl-L-tyrosine; Guanine; proton; Water; Hydrogen peroxide; Hydrogen sulfide; Hg2+; L-histidine; L-isoleucine; potassium; L-lactate; Lactulose; Lactose; L-leucine; L-lysine; Maltose; Maltohexaose; maltotriose; D-Mannose; mannotriose (beta-1,4); D-Methionine; L-methionine; L-methionyl-L-alanine; L-methionine-R-sulfoxide; L-Methionine Sulfoxide; magnesium; Mn2+; D-Mannitol; Menaquinone 8; Sodium; Nicotinate; Nicotinamide; Nitrosochloramphenicol; Ammonium; NMN; Nitrazepam, Benzalin, Neozepam; O2; Ornithine; Lead; L-phenylalanine; Protoheme; hydrogenphosphate; (R)-Pantothenate; L-proline; Putrescine; Pyridoxamine; Pyridoxal; Pyridoxine; Ubiquinone-8; Riboflavin; Salicin; D-glucitol; L-serine; sulfate; Spermidine; Stachyose; Succinate; Sucrose; Taurine; taurocholate; taurochenodeoxycholate; Taurodeoxycholic acid; Thiamin; L-threonine; Trehalose; L-tryptophan; L-tyrosine; uracil; L-valine; Zinc.